One subsystem of Published model iBsu1103, a genome-scale metabolic model of an organism that the file does not name: 1 reaction and 3 genes.
The model file names no subsystems; reactions are grouped by the subsystem or pathway that their identifiers have in BiGG, VMH, KEGG or MetaCyc, so a group may be only a fragment of its pathway.

1. acyl-CoA dehydrogenase (hexanoyl-CoA), EC 1.3.1.44
   NADH + H+ + (2E)-Hexenoyl-CoA -> NAD + Hexanoyl-CoA  (cytosol)
   Genes: peg.3724 [peg_DOT_3724] or peg.3287 [peg_DOT_3287] or peg.452 [peg_DOT_452]

Genes: peg.3724, peg.3287, peg.452

Subsystem: pyruvate fermentation to hexanol (engineered)